Alternate Carbon and Nitrogen source, Amines and Polyamines Metabolism in an organism or community that the file does not name
Subsystem of 1357 (emmaatlls/git_repository_emma), a genome-scale metabolic model of an organism or community that the file does not name. It holds 25 reactions and 38 genes.
The model file names no subsystems; reactions are grouped by the subsystem or pathway that their identifiers have in BiGG, VMH, KEGG or MetaCyc, so a group may be only a fragment of its pathway.

1. Betaine-aldehyde dehydrogenase (BETALDHy), EC 1.2.1.8
   Betaine aldehyde + H2O + NADP+ → Glycine betaine + 2 H+ + NADPH  (cytosol)
   Genes: DGOLGJ_02709 or DGOLGJ_03126
   Rhea 30067, 30068; KEGG R02566; MetaNetX MNXR96238

2. Glycine betaine demethylase (GBDM)
   Glycine betaine + H2O + O2 → N,N-Dimethylglycine + Formaldehyde + Hydrogen peroxide  (cytosol)
   Genes: DGOLGJ_03110 and DGOLGJ_03111

3. Dimethylglycine dehydrogenase (DMGDH2)
   N,N-Dimethylglycine + H2O + NAD+ ⇌ Formaldehyde + H+ + NADH + Sarcosine  (cytosol)
   Genes: DGOLGJ_03088 and DGOLGJ_03089

4. Sarcosine oxidase  tetrahydrofolate dependent (SARCOX2)
   O2 + Sarcosine + 5,6,7,8-Tetrahydrofolate → Glycine + Hydrogen peroxide + 5,10-Methylenetetrahydrofolate  (cytosol)
   Genes: DGOLGJ_03070 and DGOLGJ_03071 and DGOLGJ_03072 and DGOLGJ_03073

5. CHOLINE-SULFATASE-RXN (CHOLSH), EC 3.1.6.6
   Choline sulfate + H2O → Choline + H+ + Sulfate  (cytosol)
   Genes: DGOLGJ_03472
   Rhea 20820, 20821; KEGG R01028; MetaNetX MNXR96704

6. Creatinase (CREAT)
   Creatine cytosol + H2O → Sarcosine + Urea  (cytosol)
   Genes: DGOLGJ_03079

7. Carnitine 3 dehydrogenase (CRNDH)
   L-Carnitine + NAD+ → 3 dehydrocarnitine + H+ + NADH  (cytosol)
   Genes: DGOLGJ_03100

8. 3 oxoacid CoA transferase  Succinyl CoA dehydrocarnitine (OCOAT4)
   3 dehydrocarnitine + Succinyl-CoA → 3 dehydrocarnitine coenzyme A + Succinate  (cytosol)
   Genes: DGOLGJ_01044 and DGOLGJ_01045

9. Glycine betaine CoA C acetyltransferase (GLYBACT1r)
   CoA + 3 dehydrocarnitine coenzyme A ⇌ Acetyl-CoA + Glycine betaine coenzyme A  (cytosol)
   Genes: DGOLGJ_01043 or DGOLGJ_02122 or DGOLGJ_03101

10. Glycine betaine CoA thioesterase (GLYBCOAT)
   Glycine betaine coenzyme A + H2O → CoA + Glycine betaine + H+  (cytosol)
   Genes: DGOLGJ_03099

11. Creatinine iminohydrolase (CRTNIH)
   Creatinine + H2O + H+ → N Methylhydantoin + Ammonium  (cytosol)

12. N methylhydantoinase  ATP hydrolysing (NMTHDA)
   ATP + 2 H2O + N Methylhydantoin → N Carbamoylsarcosine + ADP + 2 H+ + Phosphate  (cytosol)
   Genes: DGOLGJ_02033 and DGOLGJ_02034

13. N carbamoylsarcosine amidohydrolase (CARBSARAH)
   N Carbamoylsarcosine + H2O + 2 H+ → CO2 + Ammonium + Sarcosine  (cytosol)
   Genes: DGOLGJ_02128

14. Putrescine Transaminase  pyruvate (PTRCTA2)
   Putrescine + Pyruvate → 4-Aminobutanal + L-Alanine  (cytosol)
   Genes: DGOLGJ_03274

15. Gamma glutamyl delta amino valeric acid hydrolase (GG15DAPAH)
   Gamma glutamyl gamma delta Aminovalerate acid + H2O → 5-Aminopentanoate + L-Glutamate  (cytosol)
   Genes: DGOLGJ_00343 or DGOLGJ_00565 or DGOLGJ_03276

16. Gamma glutamyl cadaverine synthase (GG15DAPS)
   1,5-Diaminopentane + ATP + L-Glutamate → ADP + Gamma glutamyl cadaverine synthase + H+ + Phosphate  (cytosol)
   Genes: DGOLGJ_00022 or DGOLGJ_01029 or DGOLGJ_02002 or DGOLGJ_03018 or DGOLGJ_03275 or DGOLGJ_03278

17. Gamma glutamyl cadaverine oxidase (GG15DAPO)
   Gamma glutamyl cadaverine synthase + H2O + O2 → Gamma glutamyl delta Aminopentanal + Hydrogen peroxide + Ammonium  (cytosol)
   Genes: DGOLGJ_01030 or DGOLGJ_01495 or DGOLGJ_02001 or DGOLGJ_03020 or DGOLGJ_03628

18. Gamma glutamyl delta aminovalerate dehydrogenase (GG15DAPDxr)
   Gamma glutamyl delta Aminopentanal + H2O + NAD+ ⇌ Gamma glutamyl gamma delta Aminovalerate acid + 2 H+ + NADH  (cytosol)
   Genes: DGOLGJ_03626

19. Gamma glutamyl diaminopropane synthase (GGDAPS)
   1 3 Diaminopropane + ATP + L-Glutamate → ADP + Gamma glutamyl diaminopropane + H+ + Phosphate  (cytosol)
   Genes: DGOLGJ_00022 or DGOLGJ_01029 or DGOLGJ_02002 or DGOLGJ_03018 or DGOLGJ_03275 or DGOLGJ_03278

20. Gamma glutamyl diaminopropane oxidase (GGDAPO)
   Gamma glutamyl diaminopropane + H2O + O2 → Gamma glutamyl beta Aminopropion aldehyde + Hydrogen peroxide + Ammonium  (cytosol)
   Genes: DGOLGJ_02001

21. Gamma glutamyl beta aminopropionate dehydrogenase (GGDAPDxr)
   Gamma glutamyl beta Aminopropion aldehyde + H2O + NAD+ ⇌ Gamma glutamyl gamma beta Aminopropionate + 2 H+ + NADH  (cytosol)
   Genes: DGOLGJ_03626

22. Gamma glutamyl beta aminopropionic acid hydrolase (GGDAPAH)
   Gamma glutamyl gamma beta Aminopropionate + H2O → Beta-Alanine + L-Glutamate  (cytosol)
   Genes: DGOLGJ_00343 or DGOLGJ_00565 or DGOLGJ_03276

23. Gamma glutamyl spermidine synthase (GGSPMDS)
   ATP + L-Glutamate + Spermidine → ADP + Gamma glutamyl spermidine + H+ + Phosphate  (cytosol)
   Genes: DGOLGJ_01029

24. Gamma glutamyl spermidine oxidase (GGSPMDO)
   Gamma glutamyl spermidine + H2O + O2 → 1 3 Diaminopropane + Gamma-glutamyl-gamma-butyraldehyde + Hydrogen peroxide  (cytosol)
   Genes: DGOLGJ_01030 or DGOLGJ_01495 or DGOLGJ_02001 or DGOLGJ_03020 or DGOLGJ_03628

25. Gamma glutamyl gamma aminobutyric acid dehydrogenase (GGGABADxr)
   Gamma-glutamyl-gamma-butyraldehyde + H2O + NAD+ ⇌ Gamma-glutamyl-gamma aminobutyric acid + 2 H+ + NADH  (cytosol)
   Genes: DGOLGJ_03626

Genes: DGOLGJ_02709, DGOLGJ_03126, DGOLGJ_02128, DGOLGJ_03472, DGOLGJ_03079, DGOLGJ_03100, DGOLGJ_03088, DGOLGJ_03089, DGOLGJ_03110, DGOLGJ_03111, DGOLGJ_00343, DGOLGJ_00565, DGOLGJ_03276, DGOLGJ_03626, DGOLGJ_01030, DGOLGJ_01495, DGOLGJ_02001, DGOLGJ_03020, DGOLGJ_03628, DGOLGJ_00022, DGOLGJ_01029, DGOLGJ_02002, DGOLGJ_03018, DGOLGJ_03275, DGOLGJ_03278, DGOLGJ_01043, DGOLGJ_02122, DGOLGJ_03101, DGOLGJ_03099, DGOLGJ_02033, DGOLGJ_02034, DGOLGJ_01044, DGOLGJ_01045, DGOLGJ_03274, DGOLGJ_03070, DGOLGJ_03071, DGOLGJ_03072, DGOLGJ_03073